biotin biosynthesis from 8-amino-7-oxononanoate I in an organism or community that the file does not name
Subsystem of output_orthofinder_from_ec042 (PaulineGHG/aucomana), a genome-scale metabolic model of an organism or community that the file does not name. It holds 4 reactions and 4 genes.

- S-adenosyl-L-methionine + (8S)-8-amino-7-oxononanoate <-> S-adenosyl-4-methylsulfanyl-2-oxobutanoate + (7R,8S)-diaminononanoate in the cytosol. adenosylmethionine-8-amino-7-oxononanoate aminotransferase, encoded by UTI89_C0772.
- (7R,8S)-diaminononanoate + CO2 + ATP -> dethiobiotin + phosphate + ADP + 3 H+ in the cytosol. putative dethiobiotin synthetase, encoded by (UTI89_C1780) or (UTI89_C0776).
- S-adenosyl-L-methionine + a sulfurated + dethiobiotin + 2 a reduced [2Fe-2S] ferredoxin + H+ -> an unsulfurated + 4,5-secobiotin + 5'-deoxyadenosine + L-methionine + 2 an oxidized [2Fe-2S] ferredoxin in the cytosol. biotin synthetase, encoded by UTI89_C0773.
- S-adenosyl-L-methionine + 4,5-secobiotin -> biotin + 5'-deoxyadenosine + L-methionine + H+ in the cytosol. biotin synthetase, encoded by UTI89_C0773.